# Sulfur cycle - Acidiferrobacter thiooxydans
KEGG pathway aty01320
Organism: Acidiferrobacter thiooxydans (Prokaryotes > Bacteria > other Gammaproteobacteria > Acidiferrobacter)
Projected from a reference pathway through KEGG orthologs, so not all of it need apply to this organism.
Only part of this genome's gene assignments is listed here.
Class: Pathway map

## Assimilatory sulfate reduction, sulfate => H2S (module M00176, partly present)
1. Sulfate => Adenylyl sulfate. ATP + Sulfate <=> Diphosphate + Adenylyl sulfate (R00529, EC 2.7.7.4). Catalysed by sulfate adenylyltransferase subunit 1: A9R16_014075; sulfate adenylyltransferase subunit 2: cysD (A9R16_014080); sulfate adenylyltransferase: sat (A9R16_013555).
2. Adenylyl sulfate => 3'-Phosphoadenylyl sulfate. ATP + Adenylyl sulfate <=> ADP + 3'-Phosphoadenylyl sulfate (R00509, EC 2.7.1.25). Catalysed by adenylylsulfate kinase: cysC (A9R16_009960).
3. 3'-Phosphoadenylyl sulfate => Sulfite. Thioredoxin + 3'-Phosphoadenylyl sulfate <=> Thioredoxin disulfide + Sulfite + Adenosine 3',5'-bisphosphate (R02021, EC 1.8.4.8). Catalysed by phosphoadenosine phosphosulfate reductase: A9R16_014090.
4. Sulfite => Hydrogen sulfide. Hydrogen sulfide + 3 NADP+ + 3 H2O <=> Sulfite + 3 NADPH + 3 H+ (R00858, EC 1.8.1.2). Catalysed by sulfite reductase (NADPH) hemoprotein beta-component: A9R16_014055.

## Dissimilatory sulfate reduction, sulfate => H2S (module M00596, partly present)
1. Sulfate => Adenylyl sulfate. Reaction R00529 (A9R16_014075, cysD, sat), as in step 1 of module M00176.
2. Adenylyl sulfate => Sulfite. AMP + Sulfite + FAD <=> Adenylyl sulfate + FADH2 (R08553, EC 1.8.99.2). Catalysed by adenylylsulfate reductase, subunit A: aprA (A9R16_009310), aprA (A9R16_013565); adenylylsulfate reductase, subunit B: aprB (A9R16_009315), aprB (A9R16_013560).
3. Sulfite => Protein-trisulfide. Protein-trisulfide + NAD+ + 3 H2O <=> Protein dithiol + Sulfite + NADH + H+ (R00861, EC 1.8.1.22). Catalysed by dissimilatory sulfite reductase alpha subunit: dsrA (A9R16_006355); dissimilatory sulfite reductase beta subunit: dsrB (A9R16_006360); dissimilatory sulfite reductase flavoprotein subunit: A9R16_006395.
4. Protein-trisulfide => Hydrogen sulfide. Hydrogen sulfide + Protein dithiol + 2 p-Benzoquinone <=> Protein-trisulfide + 2 Hydroquinone (R13227, EC 1.8.5.10). Catalysed by [DsrC]-trisulfide reductase subunit M: A9R16_006385; [DsrC]-trisulfide reductase subunit K: A9R16_006390; [DsrC]-trisulfide reductase subunit O: A9R16_006405; [DsrC]-trisulfide reductase subunit P: nrfD (A9R16_006410).

## Further reactions
* Tetrathionate => Sulfur + Thiosulfate + Sulfate. Tetrathionate + H2O <=> Thiosulfate + Sulfur + Sulfate + H+ (R13400, EC 3.12.1.-). Catalysed by tetrathionate hydrolase: A9R16_010425.
* Thiosulfate => Sulfate. Thiosulfate + 5 H2O + 8 Ferricytochrome c <=> 2 Sulfate + 8 Ferrocytochrome c + 10 H+ (R10151). Catalysed by L-cysteine S-thiosulfotransferase: soxA (A9R16_003940); L-cysteine S-thiosulfotransferase: soxX (A9R16_003955); S-sulfosulfanyl-L-cysteine sulfohydrolase: A9R16_002295, soxB (A9R16_003935); sulfur-oxidizing protein SoxZ: soxZ (A9R16_003945), soxZ (A9R16_009875).
* Links Sulfur and Sulfite + Hydrogen sulfide. 4 Sulfur + 4 H2O + Oxygen <=> 2 Hydrogen sulfide + 2 Sulfite (R07365, EC 1.13.11.55). Catalysed by sulfur oxygenase/reductase: A9R16_015140.

## Other genes on the map
* A9R16_014965: hypothetical protein [K05908; EC 1.8.5.2]

## Modules complete in this genome
* Sulfur oxidation, SOX system, thiosulfate => sulfate (M00595)
* Sulfur oxidation, tetrathionate intermediate (S4I) pathway, thiosulfate => sulfur + sulfate + thiosulfate (M00984)
